One subsystem of 2025-01-21-gap-filled-all-sequential (C-CoMP-STC/GEM-mit1002), a genome-scale metabolic model of an organism or community that the file does not name: 11 reactions and 8 genes.
The model file names no subsystems; reactions are grouped by the subsystem or pathway that their identifiers have in BiGG, VMH, KEGG or MetaCyc, so a group may be only a fragment of its pathway.

1. phosphoenolpyruvate:D-arabinose-5-phosphate C-(1-carboxyvinyl)transferase (phosphate-hydrolysing, 2-carboxy-2-oxoethyl-forming), EC 2.5.1.55, 4.1.2.16
   H2O + Phosphoenolpyruvate + D-Arabinose5-phosphate -> Phosphate + 3-Deoxy-D-manno-octulosonate8-phosphate  (cytosol)
   Genes: 1456_gene

2. CTP:3-deoxy-D-manno-octulosonate cytidylyltransferase, EC 2.7.7.38
   CTP + KDO -> PPi + H+ + CMP-KDO  (cytosol)
   Genes: 1851_gene

3. CMP-3-deoxy-D-manno-oct-2-ulosonate:(KDO)-lipid IVA 3-deoxy-D-manno-oct-2-ulosonate transferase, EC 2.4.99.13
   CMP-KDO + KDO-lipid IV(A) <-> CMP + H+ + kdo2-lipid iva  (cytosol)
   Genes: 378_gene

4. Endotoxin Synthesis (lauroyl transferase), EC 2.3.1.-, 2.3.1.241
   kdo2-lipid iva + Dodecanoyl-ACP -> Lauroyl-KDO2-lipid IV(A) + ACP  (cytosol)

5. CMP-3-deoxy-D-manno-oct-2-ulosonate:lipid IVA 3-deoxy-D-manno-oct-2-ulosonate transferase, EC 2.4.99.12
   CMP-KDO + Lipid IV(A) <-> CMP + H+ + KDO-lipid IV(A)  (cytosol)
   Genes: 378_gene

6. (R)-3-Hydroxytetradecanoly-[acyl-carrier-protein]:UDP-N-acetyl-glucosamine 3-O-(3-hydroxytetradecanoyl)transferase, EC 2.3.1.129
   UDP-N-acetylglucosamine + H+ + HMA -> UDP-3-O-(beta-hydroxymyristoyl)-N-acetylglucosamine + ACP  (cytosol)
   Genes: 1665_gene and 989_gene

7. UDP-3-O-[(3R)-3-hydroxymyristoyl]-N-acetylglucosamine amidohydrolase, EC 3.5.1.108
   H2O + UDP-3-O-(beta-hydroxymyristoyl)-N-acetylglucosamine -> Acetate + UDP-3-O-(beta-hydroxymyristoyl)-D-glucosamine  (cytosol)

8. (3R)-3-hydroxymyristoyl-[acyl-carrier protein]:UDP-3-O-[(3R)-3-hydroxymyristoyl]-alpha-D-glucosamine N-acetyltransferase, EC 2.3.1.191
   UDP-3-O-(beta-hydroxymyristoyl)-D-glucosamine + HMA -> UDP-2,3-bis(3-hydroxytetradecanoyl)glucosamine + ACP  (cytosol)

9. UDP-2,3-bis(3-hydroxytetradecanoyl)glucosamine:2,3-bis-(3-hydroxytetradecanoyl)-alpha-D-glucosaminyl-1-phosphate 2,3-bis(3-hydroxytetradecanoyl)-glucosaminyltransferase, EC 2.4.1.182
   UDP-2,3-bis(3-hydroxytetradecanoyl)glucosamine + Lipid X <-> UDP + Lipid A disaccharide  (cytosol)
   Genes: 990_gene

10. ATP:2,3,2',3'-tetrakis(3-hydroxytetradecanoyl)-D-glucosaminyl-beta-D-1,6-glucosaminyl-alpha-phosphate 4-O'-phosphotransferase, EC 2.7.1.130
   ATP + Lipid A disaccharide -> ADP + H+ + Lipid IV(A)  (cytosol)
   Genes: 1849_gene

11. UDP-2,3-bis[(3R)-3-hydroxymyristoyl]-alpha-D-glucosamine 2,3-bis[(3R)-3-hydroxymyristoyl]-beta-D-glucosaminyl 1-phosphate phosphohydrolase, EC 3.6.1.54
   H2O + UDP-2,3-bis(3-hydroxytetradecanoyl)glucosamine -> 2 H+ + UMP + Lipid X  (cytosol)
   Genes: 2417_gene

Subsystem: Lipopolysaccharide biosynthesis